AGORA2 Pseudomonas aeruginosa ATCC 14886: Folate metabolism
Organism: Pseudomonas aeruginosa ATCC 14886
30 reactions and 40 genes.
Reactions are grouped by the subsystem they have in other AGORA2 strains.

reaction | equation | compartment | EC | gene rule | PMID
4-amino-4-deoxychorismate synthase | chorismate + L-glutamine => 4-amino-4-deoxychorismate + L-glutamate | cytoplasm | 2.6.1.85 | 1163392.3.3546_22.peg or 1163392.3.700_21.peg | -
4-aminobenzoate synthase | 4-amino-4-deoxychorismate => 4-Aminobenzoate + H+ + Pyruvate | cytoplasm | 4.1.3.38 | 1163392.3.2574.peg | -
dihydropteroate synthase | 2-Amino-4-hydroxy-6-hydroxymethyl-7,8-dihydropteridine + 4-Aminobenzoate => Dihydropteroate + H2O | cytoplasm | 2.5.1.15 | PABE171_RS26550 or WP_003123508.1 | -
dihydrofolate synthase | ATP + Dihydropteroate + L-glutamate => ADP + 7,8-Dihydrofolate + H+ + phosphate | cytoplasm | 6.3.2.12 | 1163392.3.1946_11_19.peg | -
dihydrofolate reductase | 7,8-Dihydrofolate + NADP+ <=> Folate + NADPH | cytoplasm | 1.5.1.3 | PABE171_RS08570 or WP_003084430.1 or PABE171_RS01930 | -
Dihydrofolate Reductase | 7,8-Dihydrofolate + H+ + NADPH <=> NADP+ + 5,6,7,8-Tetrahydrofolate | cytoplasm | 1.5.1.3 | 1163392.3.1692_12.peg or 1163392.3.391_12.peg | -
5-Formyltetrahydrofolate:L-glutamate N-formiminotransferase | 5-formyltetrahydrofolate(2-) + L-glutamate <=> H+ + N-Formyl-L-glutamate + 5,6,7,8-Tetrahydrofolate | cytoplasm | - | WP_003122290.1 or PABE171_RS10145 | -
TetrahydrofolateL-glutamate gamma-ligase (ADP-forming) | ATP + L-glutamate + 5,6,7,8-Tetrahydrofolate => ADP + H+ + phosphate + Tetrahydrofolyl-[Glu](2) | cytoplasm | 6.3.2.17 | 1163392.3.1946_11_19.peg | -
Glutamate formiminotransferase (EC 2.1.2.5) @ Glutamate formyltransferase | 5-Formiminotetrahydrofolate + L-glutamate <=> N-Formimidoyl-L-glutamate + H+ + 5,6,7,8-Tetrahydrofolate | cytoplasm | 2.1.2.5 | PABE171_RS10145 or WP_003122290.1 | -
Glycine Cleavage System | Glycine + NAD+ + 5,6,7,8-Tetrahydrofolate => CO2 + 5,10-Methylenetetrahydrofolate + NADH + Ammonium | cytoplasm | 2.1.2.10 | WP_003123626.1 or PABE171_RS22870 or WP_003112584.1 | -
methylenetetrahydrofolate reductase NADPH2 | 5-Methyltetrahydrofolate + NADP+ <=> 2 H+ + 5,10-Methylenetetrahydrofolate + NADPH | cytoplasm | 1.5.1.20 | PABE171_RS02340 | -
Methylenetetrahydrofolate Dehydrogenase (NADP) | 5,10-Methylenetetrahydrofolate + NADP+ <=> 5,10-Methenyltetrahydrofolate + NADPH | cytoplasm | 1.5.1.5 | PABE171_RS17590 and PABE171_RS17590 | -
aminomethyltransferase | 5-formyltetrahydrofolate(2-) + H+ <=> H2O + 5,10-Methenyltetrahydrofolate | cytoplasm | - | WP_003112584.1 or PABE171_RS22870 | -
Methenyltetrahydrofolate Cyclohydrolase | H2O + 5,10-Methenyltetrahydrofolate <=> 10-Formyltetrahydrofolate + H+ | cytoplasm | 3.5.4.9 | PABE171_RS17590 and PABE171_RS17590 | -
Folylpolyglutamate Synthetase (10Fthf) | 10-Formyltetrahydrofolate + ATP + 4 L-glutamate => 10-formyltetrahydrofolate-[Glu](5) + ADP + 3 H2O + H+ + phosphate | cytoplasm | 6.3.2.17 | PABE171_RS09740 and PABE171_RS09740 | -
formyltetrahydrofolate deformylase | 10-Formyltetrahydrofolate + H2O => Formate + H+ + 5,6,7,8-Tetrahydrofolate | cytoplasm | 3.5.1.10 | WP_003101174.1 or WP_003096786.1 or PABE171_RS11035 or PABE171_RS23460 | -
Formate:dihydrofolate ligase (ADP-forming) | ATP + 7,8-Dihydrofolate + Formate <=> 10-Formyldihydrofolate + ADP + phosphate | cytoplasm | - | WP_003111415.1 | -
rxn03005 | N2-Formyl-N1-(5-phospho-D-ribosyl)glycinamide + 2 H+ + 5,6,7,8-Tetrahydrofolate <=> N1-(5-Phospho-D-ribosyl)glycinamide + H2O + 5,10-Methenyltetrahydrofolate | cytoplasm | - | PABE171_RS22870 or WP_003112584.1 | -
dihydropteroate synthase | 2-Amino-4-hydroxy-6-hydroxymethyl-7,8-dihydropteridine diphosphate + 4-Aminobenzoate => Dihydropteroate + Diphosphate | cytoplasm | 2.5.1.15 | 1163392.3.5280.peg | -
alkaline phosphatase (Dihydroneopterin) | 7,8-dihydroneopterin 3-triphosphate(4-) + 3 H2O => Dihydroneopterin + 2 H+ + 3 phosphate | cytoplasm | 3.1.3.1 | PABE171_RS12010 or WP_003123061.1 or WP_003112133.1 or WP_003122044.1 | -
dihydroneopterin aldolase | Dihydroneopterin => 2-Amino-4-hydroxy-6-hydroxymethyl-7,8-dihydropteridine + glycolaldehyde | cytoplasm | 4.1.2.25 | 1163392.3.651_7.peg | -
2-amino-4-hydroxy-6-hydroxymethyldihydropteridine diphosphokinase | 2-Amino-4-hydroxy-6-hydroxymethyl-7,8-dihydropteridine + ATP => 2-Amino-4-hydroxy-6-hydroxymethyl-7,8-dihydropteridine diphosphate + AMP + H+ | cytoplasm | 2.7.6.3 | 1163392.3.5258.peg or 1163392.3.652.peg | -
Meso-diaminopimelate D-dehydrogenase | meso-2,6-Diaminoheptanedioate + H2O + NADP+ <=> H+ + L-2-Amino-6-oxopimelate + NADPH + Ammonium | cytoplasm | 1.4.1.16 | 1163392.3.5838.peg | -
Dihydroneopterin triphosphate pyrophosphatase | 7,8-dihydroneopterin 3-triphosphate(4-) + H2O => Dihydroneopterin monophosphate + H+ + Diphosphate | cytoplasm | 3.6.1.- | - | -
Dihydroneopterin monophosphate dephosphorylase | Dihydroneopterin monophosphate + H2O => Dihydroneopterin + phosphate | cytoplasm | 3.6.1.- | - | -
5-Formethyltetrahydrofolate Cyclo-Ligase | 5-formyltetrahydrofolate(2-) + ATP => ADP + 5,10-Methenyltetrahydrofolate + phosphate | cytoplasm | 6.3.3.2 | WP_003096321.1 or PABE171_RS29060 or WP_003117716.1 or WP_003084901.1 | -
GTP 7, 8-8, 9-Dihydrolase | GTP + H2O => Formamidopyrimidine nucleoside triphosphate | cytoplasm | 3.5.4.16 | PABE171_RS18220 or PABE171_RS08565 or PABE171_RS10425 | -
Formamidopyrimidine Nucleoside Triphosphate 7, 8-8, 9-Dihydrolase | Formamidopyrimidine nucleoside triphosphate + H2O => 2,5-Diaminopyrimidine nucleoside triphosphate + Formate + H+ | cytoplasm | 3.5.4.16 | PABE171_RS08565 or PABE171_RS18220 or PABE171_RS10425 | -
GTP 7, 8-8, 9-Dihydrolase | 2,5-Diaminopyrimidine nucleoside triphosphate => 2,5-Diamino-6-(5-triphosphoryl-3,4-trihydroxy-2-oxopentyl)- amino-4-oxopyrimidine | cytoplasm | 3.5.4.16 | PABE171_RS18220 or PABE171_RS08565 or PABE171_RS10425 | -
2-Amino-4-Hydroxy-6- (Erythro-1, 2, 3-Trihydroxypropyl) Dihydropteridine Triphosphate 7, 8-8, 9-Dihydrolase | 7,8-dihydroneopterin 3-triphosphate(4-) + H2O => 2,5-Diamino-6-(5-triphosphoryl-3,4-trihydroxy-2-oxopentyl)- amino-4-oxopyrimidine | cytoplasm | 3.5.4.16 | PABE171_RS18220 or PABE171_RS08565 or PABE171_RS10425 | -